One subsystem of iAF987 (SBRG/bigg_models_data), a genome-scale metabolic model of an organism or community that the file does not name: 127 reactions and 78 genes.

1. 2-oxobutanoate transport out via proton symport (periplasm)
   2-Oxobutanoate [cytosol] + H+ [cytosol] → 2-Oxobutanoate [periplasm] + H+ [periplasm]

2. H+/Isovalerate symport (periplasm)
   3-Methylbutanoic acid [periplasm] + H+ [periplasm] → 3-Methylbutanoic acid [cytosol] + H+ [cytosol]
   Genes: Gmet_3031 or Gmet_0739 or Gmet_3288

3. Na+/Isovalerate symport (periplasm)
   3-Methylbutanoic acid [periplasm] + Sodium [periplasm] → 3-Methylbutanoic acid [cytosol] + Sodium [cytosol]
   Genes: Gmet_3031 or Gmet_0739 or Gmet_3288

4. 4-hydroxybenzoaldehyde transport in via proton symport  (periplasm)
   4-Hydroxybenzaldehyde [periplasm] + H+ [periplasm] → 4-Hydroxybenzaldehyde [cytosol] + H+ [cytosol]

5. 4-hydroxybenzoate transport in via proton symport  (periplasm)
   4-Hydroxybenzoate [periplasm] + H+ [periplasm] → 4-Hydroxybenzoate [cytosol] + H+ [cytosol]

6. D-alanyl-D-alanine (DalaDala) transport via ABC system (periplasm)
   ATP [cytosol] + H2O [cytosol] + D-Alanyl-D-alanine [periplasm] → ADP [cytosol] + D-Alanyl-D-alanine [cytosol] + H+ [cytosol] + Phosphate [cytosol]

7. arsenite transporter via sodium antiport (periplasm)
   arsenite [cytosol] + Sodium [periplasm] → Sodium [cytosol] + arsenite [periplasm]
   Genes: Gmet_0520

8. Butanol transport via proton symport (periplasm)
   butanol [periplasm] + H+ [periplasm] ⇌ butanol [cytosol] + H+ [cytosol]

9. butanesulfonate transport via ABC system (periplasm)
   ATP [cytosol] + H2O [cytosol] + butanesulfonate [periplasm] → ADP [cytosol] + butanesulfonate [cytosol] + H+ [cytosol] + Phosphate [cytosol]
   Genes: (Gmet_1901 and Gmet_1899 and Gmet_1900) or (Gmet_0996 and Gmet_0997 and Gmet_0998)

10. Butyrate transport via proton symport (periplasm)
   Butyrate (n-C4:0) [periplasm] + H+ [periplasm] → Butyrate (n-C4:0) [cytosol] + H+ [cytosol]
   Genes: Gmet_3031 or Gmet_0739 or Gmet_3288

11. Butyrate transport via sodium symport (periplasm)
   Butyrate (n-C4:0) [periplasm] + Sodium [periplasm] → Butyrate (n-C4:0) [cytosol] + Sodium [cytosol]
   Genes: Gmet_3031 or Gmet_0739 or Gmet_3288

12. benzyl alcohol transport in via proton symport (periplasm)
   Benzyl alcohol [periplasm] + H+ [periplasm] → Benzyl alcohol [cytosol] + H+ [cytosol]

13. Benzaldehyde transport in via proton symport (periplasm)
   Benzaldehyde [periplasm] + H+ [periplasm] → Benzaldehyde [cytosol] + H+ [cytosol]

14. Benzoate transport in via proton symport (periplasm)
   Benzoate [periplasm] + H+ [periplasm] → Benzoate [cytosol] + H+ [cytosol]

15. chloride transport via proton antiport (2:1) (periplasm)
   H+ [cytosol] + 2 Chloride [periplasm] ⇌ 2 Chloride [cytosol] + H+ [periplasm]
   Genes: Gmet_3470

16. CO2 transporter via diffusion (periplasm)
   CO2 [periplasm] ⇌ CO2 [cytosol]

17. p-cresol transport out via proton antiport (periplasm)
   p-Cresol [cytosol] + H+ [periplasm] → H+ [cytosol] + p-Cresol [periplasm]

18. D-alanine transport in via proton symport (periplasm)
   D-Alanine [periplasm] + H+ [periplasm] → D-Alanine [cytosol] + H+ [cytosol]

19. ethanesulfonate transport via ABC system (periplasm)
   ATP [cytosol] + H2O [cytosol] + ethanesulfonate [periplasm] → ADP [cytosol] + ethanesulfonate [cytosol] + H+ [cytosol] + Phosphate [cytosol]
   Genes: (Gmet_0996 and Gmet_0997 and Gmet_0998) or (Gmet_1901 and Gmet_1899 and Gmet_1900)

20. ethanol reversible transport via diffusion (periplasm)
   Ethanol [periplasm] ⇌ Ethanol [cytosol]

21. fatty-acid--CoA ligase (isobutanoate transport via vectoral Co-A coupling), EC 6.2.1.3
   ATP [cytosol] + CoA [cytosol] + H+ [periplasm] + Isobutyrate [periplasm] → AMP [cytosol] + H+ [cytosol] + Isobutyryl-CoA [cytosol] + Diphosphate [cytosol]
   Genes: Gmet_2020

22. fatty-acid--CoA ligase (butanoate transport via vectoral Co-A coupling), EC 6.2.1.3
   ATP [cytosol] + CoA [cytosol] + Butyrate (n-C4:0) [periplasm] + H+ [periplasm] → AMP [cytosol] + Butanoyl-CoA [cytosol] + H+ [cytosol] + Diphosphate [cytosol]
   Genes: Gmet_2020

23. fatty-acid--CoA ligase (isovalerate transport via vectoral Co-A coupling), EC 6.2.1.3
   ATP [cytosol] + CoA [cytosol] + 3-Methylbutanoic acid [periplasm] + H+ [periplasm] → AMP [cytosol] + H+ [cytosol] + Isovaleryl-CoA [cytosol] + Diphosphate [cytosol]
   Genes: Gmet_2020

24. fatty-acid--CoA ligase (pentanoate / valerate transport via vectoral Co-A coupling), EC 6.2.1.3
   ATP [cytosol] + CoA [cytosol] + H+ [periplasm] + Pentanoate [periplasm] → AMP [cytosol] + H+ [cytosol] + Diphosphate [cytosol] + Pentanoyl-CoA [cytosol]
   Genes: Gmet_2020

25. iron (III) transport via ABC system (GTP) (periplasm)
   GTP [cytosol] + H2O [cytosol] + Fe3+ [periplasm] → Fe3+ [cytosol] + GDP [cytosol] + H+ [cytosol] + Phosphate [cytosol]
   Genes: Gmet_2444

26. galacturonate transport in via proton symport (periplasm)
   D-Galacturonate [periplasm] + H+ [periplasm] → D-Galacturonate [cytosol] + H+ [cytosol]
   Genes: Gmet_3221

27. D-glucuronate transport via proton symport (periplasm)
   D-Glucuronate [periplasm] + H+ [periplasm] → D-Glucuronate [cytosol] + H+ [cytosol]
   Genes: Gmet_3221

28. glycerol transport via diffusion (extracellular to periplasm)
   Glycerol [extra-organism] ⇌ Glycerol [periplasm]
   Genes: Gmet_1832 or Gmet_2727

29. glycerol transport via channel (periplasm)
   Glycerol [cytosol] ⇌ Glycerol [periplasm]

30. guanine transport in via proton symport (periplasm)
   Guanine [periplasm] + H+ [periplasm] → Guanine [cytosol] + H+ [cytosol]
   Genes: Gmet_2715

31. H2O transport via diffusion (periplasm)
   H2O [periplasm] ⇌ H2O [cytosol]

32. hydrogen transport diffusion (periplasm)
   H2 [periplasm] ⇌ H2 [cytosol]

33. hypoxanthine transport in via proton symport (periplasm)
   H+ [periplasm] + Hypoxanthine [periplasm] → H+ [cytosol] + Hypoxanthine [cytosol]
   Genes: Gmet_2715

34. L-isoleucine transport via ABC system (periplasm)
   ATP [cytosol] + H2O [cytosol] + L-Isoleucine [periplasm] → ADP [cytosol] + H+ [cytosol] + L-Isoleucine [cytosol] + Phosphate [cytosol]
   Genes: Gmet_1819 and Gmet_1820 and Gmet_1821 and Gmet_1822 and Gmet_1823

35. isethionate transport via ABC system (periplasm)
   ATP [cytosol] + H2O [cytosol] + Isethionic acid [periplasm] → ADP [cytosol] + H+ [cytosol] + Isethionic acid [cytosol] + Phosphate [cytosol]
   Genes: (Gmet_0996 and Gmet_0997 and Gmet_0998) or (Gmet_1901 and Gmet_1899 and Gmet_1900)

36. L-cysteate transport via ABC system (periplasm)
   ATP [cytosol] + H2O [cytosol] + L-Cysteate [periplasm] → L-Cysteate [cytosol] + ADP [cytosol] + H+ [cytosol] + Phosphate [cytosol]
   Genes: (Gmet_1901 and Gmet_1899 and Gmet_1900) or (Gmet_0996 and Gmet_0997 and Gmet_0998)

37. L-leucine transport via ABC system (periplasm)
   ATP [cytosol] + H2O [cytosol] + L-Leucine [periplasm] → ADP [cytosol] + H+ [cytosol] + L-Leucine [cytosol] + Phosphate [cytosol]
   Genes: Gmet_1819 and Gmet_1820 and Gmet_1821 and Gmet_1822 and Gmet_1823

38. L-lysine transport out via proton antiport (cytoplasm to periplasm)
   L-Lysine [cytosol] + H+ [periplasm] → H+ [cytosol] + L-Lysine [periplasm]
   Genes: Gmet_0798

39. Methanol reversible transport via diffusion (periplasm)
   Methanol [periplasm] ⇌ Methanol [cytosol]

40. Magnesium (Mg+2) ABC transporter (ubtake, periplasm), EC 3.6.3.2
   ATP [cytosol] + H2O [cytosol] + magnesium [periplasm] → ADP [cytosol] + H+ [cytosol] + magnesium [cytosol] + Phosphate [cytosol]
   Genes: Gmet_1614

41. magnesium transport in via proton symport (periplasm)
   H+ [periplasm] + magnesium [periplasm] ⇌ H+ [cytosol] + magnesium [cytosol]
   Genes: Gmet_1189 or Gmet_0134

42. manganese transport via ABC system (periplasm)
   ATP [cytosol] + H2O [cytosol] + Mn2+ [periplasm] → ADP [cytosol] + H+ [cytosol] + Mn2+ [cytosol] + Phosphate [cytosol]
   Genes: Gmet_0491 and Gmet_0493 and Gmet_0492

43. molybdate transport via ABC system (periplasm), EC 3.6.3.29
   ATP [cytosol] + H2O [cytosol] + Molybdate [periplasm] → ADP [cytosol] + H+ [cytosol] + Molybdate [cytosol] + Phosphate [cytosol]
   Genes: (Gmet_1903 and Gmet_1906 and Gmet_1905 and Gmet_1904) or (Gmet_0512 and Gmet_0513 and Gmet_0514)

44. methanesulfonate transport via ABC system (periplasm)
   ATP [cytosol] + H2O [cytosol] + methanesulfonate [periplasm] → ADP [cytosol] + H+ [cytosol] + methanesulfonate [cytosol] + Phosphate [cytosol]
   Genes: (Gmet_0996 and Gmet_0997 and Gmet_0998) or (Gmet_1901 and Gmet_1899 and Gmet_1900)

45. Nitrogen exchange, diffusion (periplasm)
   nitrogen [periplasm] ⇌ nitrogen [cytosol]

46. sodium proton antiporter (H:NA is 2) (periplasm)
   Sodium [cytosol] + 2 H+ [periplasm] → 2 H+ [cytosol] + Sodium [periplasm]
   Genes: Gmet_1089

47. nitrate transport in via proton symport (periplasm)
   H+ [periplasm] + Nitrate [periplasm] → H+ [cytosol] + Nitrate [cytosol]
   Genes: Gmet_0333

48. nitrate transport in via nitrite antiport (periplasm)
   Nitrite [cytosol] + Nitrate [periplasm] → Nitrate [cytosol] + Nitrite [periplasm]
   Genes: Gmet_0334

49. phosphatidate transport via ABC system (n-C12:0, periplasm)
   ATP [cytosol] + H2O [cytosol] + 1,2-didodecanoyl-sn-glycerol 3-phosphate [cytosol] → ADP [cytosol] + H+ [cytosol] + Phosphate [cytosol] + 1,2-didodecanoyl-sn-glycerol 3-phosphate [periplasm]
   Genes: Gmet_2349

50. phosphatidate transport via ABC system (n-C14:0, periplasm)
   ATP [cytosol] + H2O [cytosol] + 1,2-ditetradecanoyl-sn-glycerol 3-phosphate [cytosol] → ADP [cytosol] + H+ [cytosol] + Phosphate [cytosol] + 1,2-ditetradecanoyl-sn-glycerol 3-phosphate [periplasm]
   Genes: Gmet_2349

51. phosphatidate transport via ABC system (n-C14:1, periplasm)
   ATP [cytosol] + H2O [cytosol] + 1,2-ditetradec-7-enoyl-sn-glycerol 3-phosphate [cytosol] → ADP [cytosol] + H+ [cytosol] + Phosphate [cytosol] + 1,2-ditetradec-7-enoyl-sn-glycerol 3-phosphate [periplasm]
   Genes: Gmet_2349

52. phosphatidate transport via ABC system (n-C16:0, periplasm)
   ATP [cytosol] + H2O [cytosol] + 1,2-dihexadecanoyl-sn-glycerol 3-phosphate [cytosol] → ADP [cytosol] + H+ [cytosol] + Phosphate [cytosol] + 1,2-dihexadecanoyl-sn-glycerol 3-phosphate [periplasm]
   Genes: Gmet_2349

53. phosphatidate transport via ABC system (n-C16:1, periplasm)
   ATP [cytosol] + H2O [cytosol] + 1,2-dihexadec-9-enoyl-sn-glycerol 3-phosphate [cytosol] → ADP [cytosol] + H+ [cytosol] + Phosphate [cytosol] + 1,2-dihexadec-9-enoyl-sn-glycerol 3-phosphate [periplasm]
   Genes: Gmet_2349

54. phosphatidate transport via ABC system (n-C18:0, periplasm)
   ATP [cytosol] + H2O [cytosol] + 1,2-dioctadecanoyl-sn-glycerol 3-phosphate [cytosol] → ADP [cytosol] + H+ [cytosol] + Phosphate [cytosol] + 1,2-dioctadecanoyl-sn-glycerol 3-phosphate [periplasm]
   Genes: Gmet_2349

55. phosphatidate transport via ABC system (n-C18:1, periplasm)
   ATP [cytosol] + H2O [cytosol] + 1,2-dioctadec-11-enoyl-sn-glycerol 3-phosphate [cytosol] → ADP [cytosol] + H+ [cytosol] + Phosphate [cytosol] + 1,2-dioctadec-11-enoyl-sn-glycerol 3-phosphate [periplasm]
   Genes: Gmet_2349

56. phosphatidylethanolamine transport via ABC system (n-C12:0, periplasm)
   ATP [cytosol] + H2O [cytosol] + phosphatidylethanolamine (didodecanoyl, n-C12:0) [cytosol] → ADP [cytosol] + H+ [cytosol] + Phosphate [cytosol] + phosphatidylethanolamine (didodecanoyl, n-C12:0) [periplasm]
   Genes: Gmet_2349

57. phosphatidylethanolamine transport via ABC system (n-C14:0, periplasm)
   ATP [cytosol] + H2O [cytosol] + phosphatidylethanolamine (ditetradecanoyl, n-C14:0) [cytosol] → ADP [cytosol] + H+ [cytosol] + Phosphate [cytosol] + phosphatidylethanolamine (ditetradecanoyl, n-C14:0) [periplasm]
   Genes: Gmet_2349

58. phosphatidylethanolamine transport via ABC system (n-C14:1, periplasm)
   ATP [cytosol] + H2O [cytosol] + phosphatidylethanolamine (ditetradec-7-enoyl, n-C14:1) [cytosol] → ADP [cytosol] + H+ [cytosol] + Phosphate [cytosol] + phosphatidylethanolamine (ditetradec-7-enoyl, n-C14:1) [periplasm]
   Genes: Gmet_2349

59. phosphatidylethanolamine transport via ABC system (n-C16:0, periplasm)
   ATP [cytosol] + H2O [cytosol] + phosphatidylethanolamine (dihexadecanoyl, n-C16:0) [cytosol] → ADP [cytosol] + H+ [cytosol] + Phosphate [cytosol] + phosphatidylethanolamine (dihexadecanoyl, n-C16:0) [periplasm]
   Genes: Gmet_2349

60. phosphatidylethanolamine transport via ABC system (n-C16:1, periplasm)
   ATP [cytosol] + H2O [cytosol] + phosphatidylethanolamine (dihexadec-9enoyl, n-C16:1) [cytosol] → ADP [cytosol] + H+ [cytosol] + Phosphate [cytosol] + phosphatidylethanolamine (dihexadec-9enoyl, n-C16:1) [periplasm]
   Genes: Gmet_2349

61. phosphatidylethanolamine transport via ABC system (n-C18:0, periplasm)
   ATP [cytosol] + H2O [cytosol] + phosphatidylethanolamine (dioctadecanoyl, n-C18:0) [cytosol] → ADP [cytosol] + H+ [cytosol] + Phosphate [cytosol] + phosphatidylethanolamine (dioctadecanoyl, n-C18:0) [periplasm]
   Genes: Gmet_2349

62. phosphatidylethanolamine transport via ABC system (n-C18:1, periplasm)
   ATP [cytosol] + H2O [cytosol] + phosphatidylethanolamine (dioctadec-11-enoyl, n-C18:1) [cytosol] → ADP [cytosol] + H+ [cytosol] + Phosphate [cytosol] + phosphatidylethanolamine (dioctadec-11-enoyl, n-C18:1) [periplasm]
   Genes: Gmet_2349

63. phosphatidylglycerol transport via ABC system (n-C12:0, periplasm)
   ATP [cytosol] + H2O [cytosol] + Phosphatidylglycerol (didodecanoyl, n-C12:0) [cytosol] → ADP [cytosol] + H+ [cytosol] + Phosphate [cytosol] + Phosphatidylglycerol (didodecanoyl, n-C12:0) [periplasm]
   Genes: Gmet_2349

64. phosphatidylglycerol transport via ABC system (n-C14:0, periplasm)
   ATP [cytosol] + H2O [cytosol] + Phosphatidylglycerol (ditetradecanoyl, n-C14:0) [cytosol] → ADP [cytosol] + H+ [cytosol] + Phosphate [cytosol] + Phosphatidylglycerol (ditetradecanoyl, n-C14:0) [periplasm]
   Genes: Gmet_2349

65. phosphatidylglycerol transport via ABC system (n-C14:1, periplasm)
   ATP [cytosol] + H2O [cytosol] + Phosphatidylglycerol (ditetradec-7-enoyl, n-C14:1) [cytosol] → ADP [cytosol] + H+ [cytosol] + Phosphate [cytosol] + Phosphatidylglycerol (ditetradec-7-enoyl, n-C14:1) [periplasm]
   Genes: Gmet_2349

66. phosphatidylglycerol transport via ABC system (n-C16:0, periplasm)
   ATP [cytosol] + H2O [cytosol] + Phosphatidylglycerol (dihexadecanoyl, n-C16:0) [cytosol] → ADP [cytosol] + H+ [cytosol] + Phosphate [cytosol] + Phosphatidylglycerol (dihexadecanoyl, n-C16:0) [periplasm]
   Genes: Gmet_2349

67. phosphatidylglycerol transport via ABC system (n-C16:1, periplasm)
   ATP [cytosol] + H2O [cytosol] + Phosphatidylglycerol (dihexadec-9-enoyl, n-C16:1) [cytosol] → ADP [cytosol] + H+ [cytosol] + Phosphate [cytosol] + Phosphatidylglycerol (dihexadec-9-enoyl, n-C16:1) [periplasm]
   Genes: Gmet_2349

68. phosphatidylglycerol transport via ABC system (n-C18:0, periplasm)
   ATP [cytosol] + H2O [cytosol] + Phosphatidylglycerol (dioctadecanoyl, n-C18:0) [cytosol] → ADP [cytosol] + H+ [cytosol] + Phosphate [cytosol] + Phosphatidylglycerol (dioctadecanoyl, n-C18:0) [periplasm]
   Genes: Gmet_2349

69. phosphatidylglycerol transport via ABC system (n-C18:1, periplasm)
   ATP [cytosol] + H2O [cytosol] + Phosphatidylglycerol (dioctadec-11-enoyl, n-C18:1) [cytosol] → ADP [cytosol] + H+ [cytosol] + Phosphate [cytosol] + Phosphatidylglycerol (dioctadec-11-enoyl, n-C18:1) [periplasm]
   Genes: Gmet_2349

70. phosphatidylglycerophosphate transport via ABC system (n-C12:0, periplasm)
   ATP [cytosol] + H2O [cytosol] + Phosphatidylglycerophosphate (didodecanoyl, n-C12:0) [cytosol] → ADP [cytosol] + H+ [cytosol] + Phosphate [cytosol] + Phosphatidylglycerophosphate (didodecanoyl, n-C12:0) [periplasm]
   Genes: Gmet_2349

71. phosphatidylglycerophosphate transport via ABC system (n-C14:0, periplasm)
   ATP [cytosol] + H2O [cytosol] + Phosphatidylglycerophosphate (ditetradecanoyl, n-C14:0) [cytosol] → ADP [cytosol] + H+ [cytosol] + Phosphate [cytosol] + Phosphatidylglycerophosphate (ditetradecanoyl, n-C14:0) [periplasm]
   Genes: Gmet_2349

72. phosphatidylglycerophosphate transport via ABC system (n-C14:1, periplasm)
   ATP [cytosol] + H2O [cytosol] + Phosphatidylglycerophosphate (ditetradec-7-enoyl, n-C14:1) [cytosol] → ADP [cytosol] + H+ [cytosol] + Phosphate [cytosol] + Phosphatidylglycerophosphate (ditetradec-7-enoyl, n-C14:1) [periplasm]
   Genes: Gmet_2349

73. phosphatidylglycerophosphate transport via ABC system (n-C16:0, periplasm)
   ATP [cytosol] + H2O [cytosol] + Phosphatidylglycerophosphate (dihexadecanoyl, n-C16:0) [cytosol] → ADP [cytosol] + H+ [cytosol] + Phosphate [cytosol] + Phosphatidylglycerophosphate (dihexadecanoyl, n-C16:0) [periplasm]
   Genes: Gmet_2349

74. phosphatidylglycerophosphate transport via ABC system (n-C16:1, periplasm)
   ATP [cytosol] + H2O [cytosol] + Phosphatidylglycerophosphate (dihexadec-9-enoyl, n-C16:1) [cytosol] → ADP [cytosol] + H+ [cytosol] + Phosphate [cytosol] + Phosphatidylglycerophosphate (dihexadec-9-enoyl, n-C16:1) [periplasm]
   Genes: Gmet_2349

75. phosphatidylglycerophosphate transport via ABC system (n-C18:0, periplasm)
   ATP [cytosol] + H2O [cytosol] + Phosphatidylglycerophosphate (dioctadecanoyl, n-C18:0) [cytosol] → ADP [cytosol] + H+ [cytosol] + Phosphate [cytosol] + Phosphatidylglycerophosphate (dioctadecanoyl, n-C18:0) [periplasm]
   Genes: Gmet_2349

76. phosphatidylglycerophosphate transport via ABC system (n-C18:1, periplasm)
   ATP [cytosol] + H2O [cytosol] + Phosphatidylglycerophosphate (dioctadec-11-enoyl, n-C18:1) [cytosol] → ADP [cytosol] + H+ [cytosol] + Phosphate [cytosol] + Phosphatidylglycerophosphate (dioctadec-11-enoyl, n-C18:1) [periplasm]
   Genes: Gmet_2349

77. phenol transport in via proton symport (periplasm)
   H+ [periplasm] + Phenol [periplasm] → H+ [cytosol] + Phenol [cytosol]

78. phosphate reversible transport via symport (periplasm)
   H+ [periplasm] + Phosphate [periplasm] ⇌ H+ [cytosol] + Phosphate [cytosol]
   Genes: Gmet_3131

79. phosphate transport in via three Na+ symporter (periplasm)
   3 Sodium [periplasm] + Phosphate [periplasm] → 3 Sodium [cytosol] + Phosphate [cytosol]
   Genes: Gmet_1829

80. phosphate transport via ABC system (uptake, periplasm), EC 3.6.3.27
   ATP [cytosol] + H2O [cytosol] + Phosphate [periplasm] → ADP [cytosol] + H+ [cytosol] + 2 Phosphate [cytosol]
   Genes: Gmet_2703 and Gmet_2704 and Gmet_2702 and Gmet_2701

81. inorganic diphosphatase (one proton translocation) (periplasm), EC 3.6.1.1
   H2O [cytosol] + Diphosphate [cytosol] → 2 Phosphate [cytosol] + H+ [periplasm]
   Genes: Gmet_3239

82. H+/Propionate symporter (periplasm)
   H+ [periplasm] + Propionate (n-C3:0) [periplasm] → H+ [cytosol] + Propionate (n-C3:0) [cytosol]
   Genes: Gmet_3031 or Gmet_0739 or Gmet_3288

83. Na+/Propionate symporter (periplasm)
   Sodium [periplasm] + Propionate (n-C3:0) [periplasm] → Sodium [cytosol] + Propionate (n-C3:0) [cytosol]
   Genes: Gmet_3031 or Gmet_0739 or Gmet_3288

84. propanol transport in via proton symport (periplasm)
   H+ [periplasm] + Propanol [periplasm] → H+ [cytosol] + Propanol [cytosol]

85. phosphatidylserine transport via ABC system (n-C12:0, periplasm)
   ATP [cytosol] + H2O [cytosol] + phosphatidylserine (didodecanoyl, n-C12:0) [cytosol] → ADP [cytosol] + H+ [cytosol] + Phosphate [cytosol] + phosphatidylserine (didodecanoyl, n-C12:0) [periplasm]
   Genes: Gmet_2349

86. phosphatidylserine transport via ABC system (n-C14:0, periplasm)
   ATP [cytosol] + H2O [cytosol] + phosphatidylserine (ditetradecanoyl, n-C14:0) [cytosol] → ADP [cytosol] + H+ [cytosol] + Phosphate [cytosol] + phosphatidylserine (ditetradecanoyl, n-C14:0) [periplasm]
   Genes: Gmet_2349

87. phosphatidylserine transport via ABC system (n-C14:1, periplasm)
   ATP [cytosol] + H2O [cytosol] + phosphatidylserine (ditetradec-7-enoyl, n-C14:1) [cytosol] → ADP [cytosol] + H+ [cytosol] + Phosphate [cytosol] + phosphatidylserine (ditetradec-7-enoyl, n-C14:1) [periplasm]
   Genes: Gmet_2349

88. phosphatidylserine transport via ABC system (n-C16:0, periplasm)
   ATP [cytosol] + H2O [cytosol] + phosphatidylserine (dihexadecanoyl, n-C16:0) [cytosol] → ADP [cytosol] + H+ [cytosol] + Phosphate [cytosol] + phosphatidylserine (dihexadecanoyl, n-C16:0) [periplasm]
   Genes: Gmet_2349

89. phosphatidylserine transport via ABC system (n-C16:1, periplasm)
   ATP [cytosol] + H2O [cytosol] + phosphatidylserine (dihexadec-9-enoyl, n-C16:1) [cytosol] → ADP [cytosol] + H+ [cytosol] + Phosphate [cytosol] + phosphatidylserine (dihexadec-9-enoyl, n-C16:1) [periplasm]
   Genes: Gmet_2349

90. phosphatidylserine transport via ABC system (n-C18:0, periplasm)
   ATP [cytosol] + H2O [cytosol] + phosphatidylserine (dioctadecanoyl, n-C18:0) [cytosol] → ADP [cytosol] + H+ [cytosol] + Phosphate [cytosol] + phosphatidylserine (dioctadecanoyl, n-C18:0) [periplasm]
   Genes: Gmet_2349

91. phosphatidylserine transport via ABC system (n-C18:1, periplasm)
   ATP [cytosol] + H2O [cytosol] + phosphatidylserine (dioctadec-11-enoyl, n-C18:1) [cytosol] → ADP [cytosol] + H+ [cytosol] + Phosphate [cytosol] + phosphatidylserine (dioctadec-11-enoyl, n-C18:1) [periplasm]
   Genes: Gmet_2349

92. pyruvate reversible transport via proton symport (periplasm)
   H+ [periplasm] + Pyruvate [periplasm] → H+ [cytosol] + Pyruvate [cytosol]
   Genes: Gmet_3031 or Gmet_0739 or Gmet_3288

93. pyruvate transport via sodium symport
   Sodium [periplasm] + Pyruvate [periplasm] → Sodium [cytosol] + Pyruvate [cytosol]
   Genes: Gmet_3031 or Gmet_0739 or Gmet_3288

94. sulfite transport via ABC system (periplasm)
   ATP [cytosol] + H2O [cytosol] + Sulfite [periplasm] → ADP [cytosol] + H+ [cytosol] + Phosphate [cytosol] + Sulfite [cytosol]
   Genes: Gmet_1903 and Gmet_1906 and Gmet_1905 and Gmet_1904

95. sulfoacetate transport via ABC system (periplasm)
   ATP [cytosol] + H2O [cytosol] + sulfoacetate [periplasm] → ADP [cytosol] + H+ [cytosol] + Phosphate [cytosol] + sulfoacetate [cytosol]
   Genes: (Gmet_0996 and Gmet_0997 and Gmet_0998) or (Gmet_1901 and Gmet_1899 and Gmet_1900)

96. sulfate transport via ABC system (periplasm), EC 3.6.3.25
   ATP [cytosol] + H2O [cytosol] + Sulfate [periplasm] → ADP [cytosol] + H+ [cytosol] + Phosphate [cytosol] + Sulfate [cytosol]
   Genes: Gmet_1903 and Gmet_1906 and Gmet_1905 and Gmet_1904

97. taurine transport via ABC system (periplasm), EC 3.6.3.36
   ATP [cytosol] + H2O [cytosol] + Taurine [periplasm] → ADP [cytosol] + H+ [cytosol] + Phosphate [cytosol] + Taurine [cytosol]
   Genes: (Gmet_0996 and Gmet_0997 and Gmet_0998) or (Gmet_1901 and Gmet_1899 and Gmet_1900)

98. Toluene transport in via proton symport
   H+ [periplasm] + Toluene [periplasm] → H+ [cytosol] + Toluene [cytosol]

99. thiosulfate transport via ABC system (periplasm), EC 3.6.3.25
   ATP [cytosol] + H2O [cytosol] + Thiosulfate [periplasm] → ADP [cytosol] + H+ [cytosol] + Phosphate [cytosol] + Thiosulfate [cytosol]
   Genes: Gmet_1903 and Gmet_1906 and Gmet_1905 and Gmet_1904

100. tungstate transport via ABC system (periplasm), EC 3.6.3.55
   ATP [cytosol] + H2O [cytosol] + tungstate [periplasm] → ADP [cytosol] + H+ [cytosol] + Phosphate [cytosol] + tungstate [cytosol]
   Genes: (Gmet_1903 and Gmet_1906 and Gmet_1905 and Gmet_1904) or (Gmet_0512 and Gmet_0513 and Gmet_0514) or (Gmet_1041 and Gmet_1040 and Gmet_1039)

101. L-valine transport via ABC system (periplasm)
   ATP [cytosol] + H2O [cytosol] + L-Valine [periplasm] → ADP [cytosol] + H+ [cytosol] + Phosphate [cytosol] + L-Valine [cytosol]
   Genes: Gmet_1819 and Gmet_1820 and Gmet_1821 and Gmet_1822 and Gmet_1823

102. acetate transport out via proton symport (periplasm)
   Acetate [cytosol] + H+ [cytosol] → Acetate [periplasm] + H+ [periplasm]

103. acetate transport in via proton symport
   Acetate [periplasm] + H+ [periplasm] → Acetate [cytosol] + H+ [cytosol]
   Genes: Gmet_3031 or Gmet_0739 or Gmet_3288

104. Na+/Acetate symport (periplasm)
   Acetate [periplasm] + Sodium [periplasm] → Acetate [cytosol] + Sodium [cytosol]
   Genes: Gmet_3031 or Gmet_0739 or Gmet_3288

105. arsenate reversible transport via symport (periplasm)
   arsenate [periplasm] + H+ [periplasm] ⇌ arsenate [cytosol] + H+ [cytosol]
   Genes: Gmet_3131

106. arsenate transporter via sodium antiport (periplasm)
   arsenate [cytosol] + Sodium [periplasm] → Sodium [cytosol] + arsenate [periplasm]
   Genes: Gmet_0520

107. calcium transport via ABC system (periplasm), EC 3.6.3, 3.6.3.8
   ATP [cytosol] + Calcium [cytosol] + H2O [cytosol] → ADP [cytosol] + H+ [cytosol] + Phosphate [cytosol] + Calcium [periplasm]

108. calcium transport via ABC system (periplasm), EC 3.6.3, 3.6.3.8
   ATP [cytosol] + H2O [cytosol] + Calcium [periplasm] → ADP [cytosol] + Calcium [cytosol] + H+ [cytosol] + Phosphate [cytosol]
   Genes: Gmet_3497

109. cadmium (Cd+2) transport out via proton antiport (periplasm)
   Cadmium [cytosol] + H+ [periplasm] + potassium [periplasm] → H+ [cytosol] + potassium [cytosol] + Cadmium [periplasm]
   Genes: ((Gmet_3507 and Gmet_3508 and Gmet_3509) and Gmet_3071) or ((Gmet_3507 and Gmet_3508 and Gmet_3509) and Gmet_0858) or ((Gmet_1547 and Gmet_1548 and Gmet_1549) and Gmet_0858) or ((Gmet_1547 and Gmet_1548 and Gmet_1549) and Gmet_3071)

110. potassium transport out via proton antiport (periplasm)
   potassium [cytosol] + H+ [periplasm] → H+ [cytosol] + potassium [periplasm]
   Genes: Gmet_1105

111. cobalt transport out via proton antiporter (periplasm)
   Co2+ [cytosol] + H+ [periplasm] + potassium [periplasm] → H+ [cytosol] + potassium [cytosol] + Co2+ [periplasm]
   Genes: ((Gmet_3507 and Gmet_3508 and Gmet_3509) and Gmet_3071) or ((Gmet_3507 and Gmet_3508 and Gmet_3509) and Gmet_0858) or ((Gmet_1547 and Gmet_1548 and Gmet_1549) and Gmet_0858) or ((Gmet_1547 and Gmet_1548 and Gmet_1549) and Gmet_3071)

112. Cobalt transport via ABC system (periplasm)
   ATP [cytosol] + H2O [cytosol] + Co2+ [periplasm] → ADP [cytosol] + Co2+ [cytosol] + H+ [cytosol] + Phosphate [cytosol]
   Genes: Gmet_0472 and Gmet_0473 and Gmet_0475 and Gmet_0474

113. ammonium transport out via K+ antiport (periplasm)
   potassium [cytosol] + Ammonium [periplasm] → Ammonium [cytosol] + potassium [periplasm]
   Genes: Gmet_0695 or Gmet_1738

114. iron(II) transport out via antiport (periplasm)
   Fe2+ [cytosol] + H+ [periplasm] + potassium [periplasm] → H+ [cytosol] + potassium [cytosol] + Fe2+ [periplasm]
   Genes: ((Gmet_3507 and Gmet_3508 and Gmet_3509) and Gmet_3071) or ((Gmet_3507 and Gmet_3508 and Gmet_3509) and Gmet_0858) or ((Gmet_1547 and Gmet_1548 and Gmet_1549) and Gmet_0858) or ((Gmet_1547 and Gmet_1548 and Gmet_1549) and Gmet_3071)

115. iron (II) transport via ABC system (GTP) (periplasm)
   GTP [cytosol] + H2O [cytosol] + Fe2+ [periplasm] → Fe2+ [cytosol] + GDP [cytosol] + H+ [cytosol] + Phosphate [cytosol]
   Genes: Gmet_2444

116. H+/K+ gastric/non-gastric P-ATPase and ABC ATPase (periplasm), EC 3.6.3.10
   ATP [cytosol] + H2O [cytosol] + potassium [periplasm] → ADP [cytosol] + potassium [cytosol] + Phosphate [cytosol] + H+ [periplasm]
   Genes: Gmet_2433 and Gmet_2434 and Gmet_2435

117. potassium transport in via proton symport (periplasm)
   H+ [periplasm] + potassium [periplasm] → H+ [cytosol] + potassium [cytosol]
   Genes: Gmet_0039 or Gmet_0038

118. nickel transport out via antiport (periplasm)
   nickel [cytosol] + H+ [periplasm] + potassium [periplasm] → H+ [cytosol] + potassium [cytosol] + nickel [periplasm]
   Genes: ((Gmet_3507 and Gmet_3508 and Gmet_3509) and Gmet_3071) or ((Gmet_3507 and Gmet_3508 and Gmet_3509) and Gmet_0858) or ((Gmet_1547 and Gmet_1548 and Gmet_1549) and Gmet_0858) or ((Gmet_1547 and Gmet_1548 and Gmet_1549) and Gmet_3071)

119. nickel transport via ABC system (uptake, periplasm), EC 3.6.3.24
   ATP [cytosol] + H2O [cytosol] + nickel [periplasm] → ADP [cytosol] + H+ [cytosol] + nickel [cytosol] + Phosphate [cytosol]
   Genes: Gmet_2441 and Gmet_2439 and Gmet_2440

120. zinc transport out via antiport (periplasm)
   Zinc [cytosol] + H+ [periplasm] + potassium [periplasm] → H+ [cytosol] + potassium [cytosol] + Zinc [periplasm]
   Genes: ((Gmet_3507 and Gmet_3508 and Gmet_3509) and Gmet_3071) or ((Gmet_3507 and Gmet_3508 and Gmet_3509) and Gmet_0858) or ((Gmet_1547 and Gmet_1548 and Gmet_1549) and Gmet_0858) or ((Gmet_1547 and Gmet_1548 and Gmet_1549) and Gmet_3071)

121. zinc (Zn+2) transport via ABC system (periplasm), EC 3.6.3.5
   ATP [cytosol] + H2O [cytosol] + Zinc [periplasm] → ADP [cytosol] + H+ [cytosol] + Phosphate [cytosol] + Zinc [cytosol]
   Genes: Gmet_0491 and Gmet_0493 and Gmet_0492

122. chromate transport via ABC system (periplasm)
   ATP [cytosol] + H2O [cytosol] + chromate [periplasm] → ADP [cytosol] + chromate [cytosol] + H+ [cytosol] + Phosphate [cytosol]
   Genes: Gmet_1903 and Gmet_1906 and Gmet_1905 and Gmet_1904

123. chromate transport out via proton antiport (cytoplasm to periplasm)
   chromate [cytosol] + H+ [periplasm] → H+ [cytosol] + chromate [periplasm]
   Genes: Gmet_2731 and Gmet_2732

124. Copper (Cu+2) ABC transporter (periplasm), EC 3.6.3, 3.6.3.4
   ATP [cytosol] + Cu2+ [cytosol] + H2O [cytosol] → ADP [cytosol] + H+ [cytosol] + Phosphate [cytosol] + Cu2+ [periplasm]
   Genes: Gmet_2772

125. Copper transport via ABC system (periplasm), EC 3.6.3.4
   ATP [cytosol] + H2O [cytosol] + Cu2+ [periplasm] → ADP [cytosol] + Cu2+ [cytosol] + H+ [cytosol] + Phosphate [cytosol]
   Genes: Gmet_0491 and Gmet_0493 and Gmet_0492

126. formate transport via proton symport (periplasm)
   Formate [periplasm] + H+ [periplasm] ⇌ Formate [cytosol] + H+ [cytosol]

127. Oxalate:Formate antiporter (periplasm)
   Formate [cytosol] + Oxalate [periplasm] ⇌ Oxalate [cytosol] + Formate [periplasm]
   Genes: Gmet_2465

Subsystem: Transport, Inner Membrane